Organism: Saccharomyces cerevisiae S288C
Source: YMDB

Reactions of these enzymes among the pathway's metabolites
1. PA(14:1(9Z)/14:1(11Z)) + Hydrogen Ion + Cytidine triphosphate => Pyrophosphate + CDP-DG(14:1(9Z)/14:1(11Z)); enzyme: Phosphatidate cytidylyltransferase (CDS1), Phosphatidate cytidylyltransferase, mitochondrial (TAM41)
2. CDP-DG(14:1(9Z)/14:1(11Z)) + Glycerol 3-phosphate => PGP(16:0/16:0) + Hydrogen Ion + Cytidine monophosphate; enzyme: CDP-diacylglycerol--glycerol-3-phosphate 3-phosphatidyltransferase (PGS1)
3. PGP(16:0/16:0) + water => phosphate + PG(16:0/16:0); enzyme: Phosphatidylglycerophosphatase GEP4, mitochondrial (GEP4)
4. PG(16:0/16:0) + CDP-DG(16:1(11Z)/26:1(9Z)) => Cytidine monophosphate + Hydrogen Ion + CL(14:1(9Z)/14:1(11Z)/16:1(11Z)/26:1(9Z)); enzyme: Cardiolipin synthase (CRD1)
5. CL(14:1(9Z)/14:1(11Z)/16:1(11Z)/26:1(9Z)) => 1-MLCL(0:0/16:0/16:0/16:0); enzyme: Cld1p (N1P9W4)
6. 2-MLCL(16:0/16:0/16:0/0:0) => CL(14:1(9Z)/14:1(11Z)/16:1(11Z)/26:1(9Z)); enzyme: Taz1p (N1NWI7)

Proteins
Probable 1-acyl-sn-glycerol-3-phosphate acyltransferase (SLC1, YDL052C, P33333); Glycerol-3-phosphate O-acyltransferase 1 (GPT1, YBL011W, P32784); Glycerol-3-phosphate O-acyltransferase 2 (GPT2, YKR067W, P36148); Lysophospholipid acyltransferase (ALE1, YOR175C, Q08548); CDP-diacylglycerol--glycerol-3-phosphate 3-phosphatidyltransferase (PGS1, YCL004W, P25578); Phosphatidate cytidylyltransferase (CDS1, YBR029C, P38221); Cardiolipin synthase (CRD1, YDL142C, Q07560); Lipase 5 (TGL5, YOR081C, Q12043); Lipase 4 (TGL4, YKR089C, P36165); Phosphatidylglycerophosphatase GEP4, mitochondrial (GEP4, YHR100C, P38812); Taz1p (N1NWI7); Cld1p (N1P9W4); Mitochondrial distribution and morphology protein 35 (MDM35, YKL053C-A, O60200); Mitochondrial distribution and morphology protein 10 (MDM10, YAL010C, P18409); Maintenance of mitochondrial morphology protein 1 (MMM1, YLL006W, P41800); Mitochondrial distribution and morphology protein 34 (MDM34, YGL219C, P53083); Phosphatidate cytidylyltransferase, mitochondrial (TAM41, YGR046W, P53230); Protein UPS1, mitochondrial (UPS1, YLR193C, Q05776); Lysophosphatidic acid:oleoyl-CoA acyltransferase 1 (LOA1, YPR139C, Q06508); Mitochondrial distribution and morphology protein 12 (MDM12, YOL009C, Q92328)

Metabolites
Coenzyme A; Glycerol 3-phosphate; Pyrophosphate; LPA(16:0/0:0); Cytidine triphosphate; Palmityl-CoA; Dihydroxyacetone phosphate; Cytidine monophosphate; NADPH; NADP; hexadec-2-enoyl-CoA; palmitoyl-CoA; hydron; water; phosphate; PA(16:0/16:1(9Z)); CL(14:1(9Z)/14:1(11Z)/16:1(11Z)/26:1(9Z)); 1-MLCL(0:0/16:0/16:0/16:0); 2-MLCL(16:0/16:0/16:0/0:0); CDP-DG(14:1(9Z)/14:1(11Z)); CDP-DG(16:1(11Z)/26:1(9Z)); PA(14:1(9Z)/14:1(11Z)); PGP(16:0/16:0); PG(16:0/16:0); Glycerone phosphate

Pathway: Cardiolipin Biosynthesis CL(14:1(9Z)/14:1(11Z)/16:1(11Z)/26:1(9Z)) (PW010442)